Pathway: Biosynthesis of secondary metabolites - Alysiella filiformis (part 1 of 2)
KEGG pathway aff01110
Organism: Alysiella filiformis (Prokaryotes > Bacteria > Betaproteobacteria > Alysiella)
The steps and any description are KEGG's general ones. This genome's genes are matched to them by orthology.
Class: Pathway map

Valine/isoleucine biosynthesis, pyruvate => valine / 2-oxobutanoate => isoleucine (module M00019, complete in this genome)
(1) Pyruvate <=> (S)-2-Acetolactate. (S)-2-Acetolactate + CO2 <=> 2 Pyruvate (R00226, EC 2.2.1.6). Catalysed by acetolactate synthase I/II/III large subunit: ilvB (H3L97_08900); acetolactate synthase I/III small subunit: ilvN (H3L97_08895).
(2) (S)-2-Acetolactate <=> 3-Hydroxy-3-methyl-2-oxobutanoic acid (R05071, EC 1.1.1.86). Catalysed by ketol-acid reductoisomerase: ilvC (H3L97_06605).
(3) 3-Hydroxy-3-methyl-2-oxobutanoic acid <=> (R)-2,3-Dihydroxy-3-methylbutanoate. (R)-2,3-Dihydroxy-3-methylbutanoate + NADP+ <=> 3-Hydroxy-3-methyl-2-oxobutanoic acid + NADPH + H+ (R04440, EC 1.1.1.86). Catalysed by ketol-acid reductoisomerase: ilvC.
* Alternative to steps 2-3: (S)-2-Acetolactate => (R)-2,3-Dihydroxy-3-methylbutanoate. (R)-2,3-Dihydroxy-3-methylbutanoate + NADP+ <=> (S)-2-Acetolactate + NADPH + H+ (R04439, EC 1.1.1.86). Catalysed by ketol-acid reductoisomerase: ilvC.
(4) (R)-2,3-Dihydroxy-3-methylbutanoate <=> 3-Methyl-2-oxobutanoic acid. (R)-2,3-Dihydroxy-3-methylbutanoate <=> 3-Methyl-2-oxobutanoic acid + H2O (R04441, EC 4.2.1.9). Catalysed by dihydroxy-acid dehydratase: ilvD (H3L97_06265).
(5) 3-Methyl-2-oxobutanoic acid <=> L-Valine. L-Valine + 2-Oxoglutarate <=> 3-Methyl-2-oxobutanoic acid + L-Glutamate (R01214, EC 2.6.1.42). Catalysed by branched-chain amino acid aminotransferase: H3L97_07655.
(6) New starting compound: 2-Oxobutanoate <=> (S)-2-Aceto-2-hydroxybutanoate. Pyruvate + 2-Oxobutanoate <=> (S)-2-Aceto-2-hydroxybutanoate + CO2 (R08648, EC 2.2.1.6). Catalysed by acetolactate synthase I/II/III large subunit: ilvB; acetolactate synthase I/III small subunit: ilvN.
(7) (S)-2-Aceto-2-hydroxybutanoate <=> (R)-3-Hydroxy-3-methyl-2-oxopentanoate (R05069, EC 1.1.1.86). Catalysed by ketol-acid reductoisomerase: ilvC.
(8) (R)-3-Hydroxy-3-methyl-2-oxopentanoate <=> (R)-2,3-Dihydroxy-3-methylpentanoate. (R)-2,3-Dihydroxy-3-methylpentanoate + NADP+ <=> (R)-3-Hydroxy-3-methyl-2-oxopentanoate + NADPH + H+ (R05068, EC 1.1.1.86). Catalysed by ketol-acid reductoisomerase: ilvC.
(9) (R)-2,3-Dihydroxy-3-methylpentanoate <=> (S)-3-Methyl-2-oxopentanoic acid. (R)-2,3-Dihydroxy-3-methylpentanoate <=> (S)-3-Methyl-2-oxopentanoic acid + H2O (R05070, EC 4.2.1.9). Catalysed by dihydroxy-acid dehydratase: ilvD.
(10) (S)-3-Methyl-2-oxopentanoic acid <=> L-Isoleucine. L-Isoleucine + 2-Oxoglutarate <=> (S)-3-Methyl-2-oxopentanoic acid + L-Glutamate (R02199, EC 2.6.1.42). Catalysed by branched-chain amino acid aminotransferase: H3L97_07655.

Histidine biosynthesis, PRPP => histidine (module M00026, complete in this genome)
(1) 5-Phospho-alpha-D-ribose 1-diphosphate <=> 1-(5-Phospho-D-ribosyl)-ATP. 1-(5-Phospho-D-ribosyl)-ATP + Diphosphate <=> ATP + 5-Phospho-alpha-D-ribose 1-diphosphate (R01071, EC 2.4.2.17). Catalysed by ATP phosphoribosyltransferase: H3L97_03520; ATP phosphoribosyltransferase regulatory subunit: H3L97_04810.
(2) 1-(5-Phospho-D-ribosyl)-ATP <=> Phosphoribosyl-AMP. 1-(5-Phospho-D-ribosyl)-ATP + H2O <=> Phosphoribosyl-AMP + Diphosphate (R04035, EC 3.6.1.31). Catalysed by phosphoribosyl-ATP pyrophosphohydrolase: H3L97_01580.
(3) Phosphoribosyl-AMP <=> 5-(5-Phospho-D-ribosylaminoformimino)-1-(5-phosphoribosyl)-imidazole-4-carboxamide. Phosphoribosyl-AMP + H2O <=> 5-(5-Phospho-D-ribosylaminoformimino)-1-(5-phosphoribosyl)-imidazole-4-carboxamide (R04037, EC 3.5.4.19). Catalysed by phosphoribosyl-AMP cyclohydrolase: hisI (H3L97_01575).
(4) 5-(5-Phospho-D-ribosylaminoformimino)-1-(5-phosphoribosyl)-imidazole-4-carboxamide <=> N-(5'-Phospho-D-1'-ribulosylformimino)-5-amino-1-(5''-phospho-D-ribosyl)-4-imidazolecarboxamide (R04640, EC 5.3.1.16). Catalysed by phosphoribosylformimino-5-aminoimidazole carboxamide ribotide isomerase: hisA (H3L97_05085).
(5) N-(5'-Phospho-D-1'-ribulosylformimino)-5-amino-1-(5''-phospho-D-ribosyl)-4-imidazolecarboxamide <=> D-erythro-1-(Imidazol-4-yl)glycerol 3-phosphate. N-(5'-Phospho-D-1'-ribulosylformimino)-5-amino-1-(5''-phospho-D-ribosyl)-4-imidazolecarboxamide + L-Glutamine <=> D-erythro-1-(Imidazol-4-yl)glycerol 3-phosphate + 1-(5'-Phosphoribosyl)-5-amino-4-imidazolecarboxamide + L-Glutamate (R04558, EC 4.3.2.10). Catalysed by imidazole glycerol-phosphate synthase subunit HisF: hisF (H3L97_05095); imidazole glycerol-phosphate synthase subunit HisH: hisH (H3L97_04715).
(6) D-erythro-1-(Imidazol-4-yl)glycerol 3-phosphate <=> 3-(Imidazol-4-yl)-2-oxopropyl phosphate. D-erythro-1-(Imidazol-4-yl)glycerol 3-phosphate <=> 3-(Imidazol-4-yl)-2-oxopropyl phosphate + H2O (R03457, EC 4.2.1.19). Catalysed by imidazoleglycerol-phosphate dehydratase: hisB (H3L97_05550).
(7) 3-(Imidazol-4-yl)-2-oxopropyl phosphate <=> L-Histidinol phosphate. L-Histidinol phosphate + 2-Oxoglutarate <=> 3-(Imidazol-4-yl)-2-oxopropyl phosphate + L-Glutamate (R03243, EC 2.6.1.9). Catalysed by histidinol-phosphate aminotransferase: H3L97_05545.
(8) L-Histidinol phosphate <=> L-Histidinol. L-Histidinol phosphate + H2O <=> L-Histidinol + Orthophosphate (R03013, EC 3.1.3.15). Catalysed by histidinol-phosphatase: H3L97_03535.
(9) L-Histidinol <=> L-Histidinal. L-Histidinol + NAD+ <=> L-Histidinal + NADH + H+ (R03012, EC 1.1.1.23). Catalysed by histidinol dehydrogenase: hisD (H3L97_03445).
(10) L-Histidinal <=> L-Histidine. L-Histidinal + H2O + NAD+ <=> L-Histidine + NADH + H+ (R01163, EC 1.1.1.23). Catalysed by histidinol dehydrogenase: hisD.

Heme biosynthesis, plants and bacteria, glutamate => heme (module M00121, complete in this genome)
(1) L-Glutamate <=> L-Glutamyl-tRNA(Glu). tRNA(Glu) + L-Glutamate + ATP <=> L-Glutamyl-tRNA(Glu) + Diphosphate + AMP (R05578, EC 6.1.1.17). Catalysed by glutamyl-tRNA synthetase: H3L97_07075.
(2) L-Glutamyl-tRNA(Glu) <=> (S)-4-Amino-5-oxopentanoate. L-Glutamyl-tRNA(Glu) + NADPH + H+ <=> (S)-4-Amino-5-oxopentanoate + tRNA(Glu) + NADP+ (R04109, EC 1.2.1.70). Catalysed by glutamyl-tRNA reductase: H3L97_01645.
(3) (S)-4-Amino-5-oxopentanoate <=> 5-Aminolevulinate. 5-Aminolevulinate <=> (S)-4-Amino-5-oxopentanoate (R02272, EC 5.4.3.8). Catalysed by glutamate-1-semialdehyde 2,1-aminomutase: hemL (H3L97_01940).
(4) 5-Aminolevulinate <=> Porphobilinogen. 2 5-Aminolevulinate <=> Porphobilinogen + 2 H2O (R00036, EC 4.2.1.24). Catalysed by porphobilinogen synthase: hemB (H3L97_03975).
(5) Porphobilinogen <=> Hydroxymethylbilane. 4 Porphobilinogen + H2O <=> Hydroxymethylbilane + 4 Ammonia (R00084, EC 2.5.1.61). Catalysed by hydroxymethylbilane synthase: hemC (H3L97_05275).
(6) Hydroxymethylbilane <=> Uroporphyrinogen III. Hydroxymethylbilane <=> Uroporphyrinogen III + H2O (R03165, EC 4.2.1.75). Catalysed by uroporphyrinogen-III synthase: H3L97_10905.
(7) Uroporphyrinogen III <=> Coproporphyrinogen III. Uroporphyrinogen III <=> Coproporphyrinogen III + 4 CO2 (R03197, EC 4.1.1.37). Catalysed by uroporphyrinogen decarboxylase: H3L97_05840.
(8) Coproporphyrinogen III <=> Protoporphyrinogen IX. Coproporphyrinogen III + 2 S-Adenosyl-L-methionine <=> Protoporphyrinogen IX + 2 CO2 + 2 L-Methionine + 2 5'-Deoxyadenosine (R06895, EC 1.3.98.3). Catalysed by oxygen-independent coproporphyrinogen III oxidase: hemN (H3L97_07685).
(9) Protoporphyrinogen IX => Protoporphyrin. Protoporphyrinogen IX + 3 Acceptor <=> Protoporphyrin + 3 Reduced acceptor (R12605, EC 1.3.99.-). Catalysed by protoporphyrinogen IX oxidase: H3L97_10925.
(10) Protoporphyrin <=> Heme. Protoporphyrin + Fe2+ <=> Heme + 2 H+ (R00310, EC 4.98.1.1). Catalysed by protoporphyrin/coproporphyrin ferrochelatase: H3L97_09835.

Siroheme biosynthesis, glutamyl-tRNA => siroheme (module M00846, complete in this genome)
(1) L-Glutamyl-tRNA(Glu) <=> (S)-4-Amino-5-oxopentanoate. Reaction R04109 (H3L97_01645), as in step 2 of module M00121.
(2) (S)-4-Amino-5-oxopentanoate <=> 5-Aminolevulinate. Reaction R02272 (hemL), as in step 3 of module M00121.
(3) 5-Aminolevulinate <=> Porphobilinogen. Reaction R00036 (hemB), as in step 4 of module M00121.
(4) Porphobilinogen <=> Hydroxymethylbilane. Reaction R00084 (hemC), as in step 5 of module M00121.
(5) Hydroxymethylbilane <=> Uroporphyrinogen III. Reaction R03165 (H3L97_10905), as in step 6 of module M00121.
(6) Uroporphyrinogen III <=> Precorrin 2. 2 S-Adenosyl-L-methionine + Uroporphyrinogen III <=> 2 S-Adenosyl-L-homocysteine + Precorrin 2 (R03194, EC 2.1.1.107). Catalysed by uroporphyrin-III C-methyltransferase / precorrin-2 dehydrogenase / sirohydrochlorin ferrochelatase: cobA (H3L97_01245); uroporphyrin-III C-methyltransferase: H3L97_10910.
(7) Precorrin 2 <=> Sirohydrochlorin. Precorrin 2 + NAD+ <=> Sirohydrochlorin + NADH + H+ (R03947, EC 1.3.1.76). Catalysed by uroporphyrin-III C-methyltransferase / precorrin-2 dehydrogenase / sirohydrochlorin ferrochelatase: cobA.
(8) Sirohydrochlorin <=> Siroheme. Siroheme + 2 H+ <=> Fe2+ + Sirohydrochlorin (R02864, EC 4.99.1.4). Catalysed by uroporphyrin-III C-methyltransferase / precorrin-2 dehydrogenase / sirohydrochlorin ferrochelatase: cobA.

Shikimate pathway, phosphoenolpyruvate + erythrose-4P => chorismate (module M00022, complete in this genome)
(1) Phosphoenolpyruvate + D-Erythrose 4-phosphate <=> 2-Dehydro-3-deoxy-D-arabino-heptonate 7-phosphate. Phosphoenolpyruvate + D-Erythrose 4-phosphate + H2O <=> 2-Dehydro-3-deoxy-D-arabino-heptonate 7-phosphate + Orthophosphate (R01826, EC 2.5.1.54). Catalysed by 3-deoxy-7-phosphoheptulonate synthase: aroG (H3L97_11145); 3-deoxy-7-phosphoheptulonate synthase: H3L97_09180.
(2) 2-Dehydro-3-deoxy-D-arabino-heptonate 7-phosphate <=> 3-Dehydroquinate. 2-Dehydro-3-deoxy-D-arabino-heptonate 7-phosphate <=> 3-Dehydroquinate + Orthophosphate (R03083, EC 4.2.3.4). Catalysed by 3-dehydroquinate synthase: aroB (H3L97_05425).
(3) 3-Dehydroquinate <=> 3-Dehydroshikimate. 3-Dehydroquinate <=> 3-Dehydroshikimate + H2O (R03084, EC 4.2.1.10). Catalysed by 3-dehydroquinate dehydratase II: aroQ (H3L97_07905).
(4) 3-Dehydroshikimate <=> Shikimate. Shikimate + NADP+ <=> 3-Dehydroshikimate + NADPH + H+ (R02413, EC 1.1.1.25). Catalysed by shikimate dehydrogenase: aroE (H3L97_10735).
(5) Shikimate <=> Shikimate 3-phosphate. ATP + Shikimate <=> ADP + Shikimate 3-phosphate (R02412, EC 2.7.1.71). Catalysed by shikimate kinase: H3L97_05765.
(6) Shikimate 3-phosphate <=> 5-O-(1-Carboxyvinyl)-3-phosphoshikimate. Phosphoenolpyruvate + Shikimate 3-phosphate <=> Orthophosphate + 5-O-(1-Carboxyvinyl)-3-phosphoshikimate (R03460, EC 2.5.1.19). Catalysed by 3-phosphoshikimate 1-carboxyvinyltransferase: aroA (H3L97_06155).
(7) 5-O-(1-Carboxyvinyl)-3-phosphoshikimate <=> Chorismate. 5-O-(1-Carboxyvinyl)-3-phosphoshikimate <=> Chorismate + Orthophosphate (R01714, EC 4.2.3.5). Catalysed by chorismate synthase: aroC (H3L97_08480).

Tryptophan biosynthesis, chorismate => tryptophan (module M00023, complete in this genome)
(1) Chorismate <=> Anthranilate. Chorismate + Ammonia <=> Anthranilate + Pyruvate + H2O (R00985, EC 4.1.3.27). Catalysed by anthranilate synthase component I: H3L97_08550; anthranilate synthase component II: H3L97_00595. Alternatively: Chorismate + L-Glutamine <=> Anthranilate + Pyruvate + L-Glutamate (R00986, EC 4.1.3.27). Catalysed by anthranilate synthase component I: H3L97_08550; anthranilate synthase component II: H3L97_00595.
(2) Anthranilate <=> N-(5-Phospho-D-ribosyl)anthranilate. N-(5-Phospho-D-ribosyl)anthranilate + Diphosphate <=> Anthranilate + 5-Phospho-alpha-D-ribose 1-diphosphate (R01073, EC 2.4.2.18). Catalysed by anthranilate phosphoribosyltransferase: trpD (H3L97_08145).
(3) N-(5-Phospho-D-ribosyl)anthranilate <=> 1-(2-Carboxyphenylamino)-1-deoxy-D-ribulose 5-phosphate (R03509, EC 5.3.1.24). Catalysed by phosphoribosylanthranilate isomerase: H3L97_09955.
(4) 1-(2-Carboxyphenylamino)-1-deoxy-D-ribulose 5-phosphate <=> Indoleglycerol phosphate. 1-(2-Carboxyphenylamino)-1-deoxy-D-ribulose 5-phosphate <=> Indoleglycerol phosphate + CO2 + H2O (R03508, EC 4.1.1.48). Catalysed by indole-3-glycerol phosphate synthase: trpC (H3L97_07195).
(5) Indoleglycerol phosphate <=> L-Tryptophan. L-Serine + Indoleglycerol phosphate <=> L-Tryptophan + D-Glyceraldehyde 3-phosphate + H2O (R02722, EC 4.2.1.20). Catalysed by tryptophan synthase alpha chain: H3L97_11045; tryptophan synthase beta chain: trpB (H3L97_09255).

Threonine biosynthesis, aspartate => homoserine => threonine (module M00018, complete in this genome)
(1) L-Aspartate <=> 4-Phospho-L-aspartate. ATP + L-Aspartate <=> ADP + 4-Phospho-L-aspartate (R00480, EC 2.7.2.4). Catalysed by aspartate kinase: H3L97_08025.
(2) 4-Phospho-L-aspartate <=> L-Aspartate 4-semialdehyde. L-Aspartate 4-semialdehyde + Orthophosphate + NADP+ <=> 4-Phospho-L-aspartate + NADPH + H+ (R02291, EC 1.2.1.11). Catalysed by aspartate-semialdehyde dehydrogenase: asd (H3L97_03235).
(3) L-Aspartate 4-semialdehyde <=> L-Homoserine. L-Homoserine + NAD+ <=> L-Aspartate 4-semialdehyde + NADH + H+ (R01773, EC 1.1.1.3). Catalysed by homoserine dehydrogenase: H3L97_07760. Alternatively: L-Homoserine + NADP+ <=> L-Aspartate 4-semialdehyde + NADPH + H+ (R01775, EC 1.1.1.3). Catalysed by homoserine dehydrogenase: H3L97_07760.
(4) L-Homoserine <=> O-Phospho-L-homoserine. ATP + L-Homoserine <=> ADP + O-Phospho-L-homoserine (R01771, EC 2.7.1.39). Catalysed by homoserine kinase type II: thrB (H3L97_08700).
(5) O-Phospho-L-homoserine <=> L-Threonine. O-Phospho-L-homoserine + H2O <=> L-Threonine + Orthophosphate (R01466, EC 4.2.3.1). Catalysed by threonine synthase: H3L97_04435.

Leucine biosynthesis, 2-oxoisovalerate => 2-oxoisocaproate (module M00432, complete in this genome)
(1) 3-Methyl-2-oxobutanoic acid + Acetyl-CoA <=> alpha-Isopropylmalate. alpha-Isopropylmalate + CoA <=> Acetyl-CoA + 3-Methyl-2-oxobutanoic acid + H2O (R01213, EC 2.3.3.13). Catalysed by 2-isopropylmalate synthase: H3L97_09330.
(2) alpha-Isopropylmalate <=> (2R,3S)-3-Isopropylmalate. alpha-Isopropylmalate <=> 2-Isopropylmaleate + H2O (R03968, EC 4.2.1.33). Catalysed by 3-isopropylmalate/(R)-2-methylmalate dehydratase large subunit: leuC (H3L97_05970); 3-isopropylmalate/(R)-2-methylmalate dehydratase small subunit: leuD (H3L97_05995). Then: (2R,3S)-3-Isopropylmalate <=> 2-Isopropylmaleate + H2O (R04001, EC 4.2.1.33). Catalysed by 3-isopropylmalate/(R)-2-methylmalate dehydratase large subunit: leuC; 3-isopropylmalate/(R)-2-methylmalate dehydratase small subunit: leuD.
(3) (2R,3S)-3-Isopropylmalate => 4-Methyl-2-oxopentanoate. (2R,3S)-3-Isopropylmalate + NAD+ <=> (2S)-2-Isopropyl-3-oxosuccinate + NADH + H+ (R04426, EC 1.1.1.85). Catalysed by 3-isopropylmalate dehydrogenase: leuB (H3L97_06015). Then: 4-Methyl-2-oxopentanoate + CO2 <=> (2S)-2-Isopropyl-3-oxosuccinate (R01652). Non-enzymatic.

dTDP-L-Rha biosynthesis, Glc-1P => dTDP-L-Rha (module M00793, complete in this genome)
(1) D-Glucose 1-phosphate <=> dTDP-glucose. dTTP + D-Glucose 1-phosphate <=> Diphosphate + dTDP-glucose (R02328, EC 2.7.7.24). Catalysed by glucose-1-phosphate thymidylyltransferase: rfbA (H3L97_10360).
(2) dTDP-glucose <=> dTDP-4-oxo-6-deoxy-D-glucose. dTDP-glucose <=> dTDP-4-oxo-6-deoxy-D-glucose + H2O (R06513, EC 4.2.1.46). Catalysed by dTDP-glucose 4,6-dehydratase: rfbB (H3L97_10345).
(3) dTDP-4-oxo-6-deoxy-D-glucose <=> dTDP-4-dehydro-beta-L-rhamnose (R06514, EC 5.1.3.13). Catalysed by dTDP-4-dehydrorhamnose 3,5-epimerase: rfbC (H3L97_10440).
(4) dTDP-4-dehydro-beta-L-rhamnose <=> dTDP-L-rhamnose. dTDP-L-rhamnose + NADP+ <=> dTDP-4-dehydro-beta-L-rhamnose + NADPH + H+ (R02777, EC 1.1.1.133). Catalysed by dTDP-4-dehydrorhamnose reductase: rfbD (H3L97_10405).

Phenylalanine biosynthesis, chorismate => phenylpyruvate => phenylalanine (module M00024, complete in this genome)
(1) Chorismate <=> Prephenate (R01715, EC 5.4.99.5). Catalysed by chorismate mutase / prephenate dehydratase: pheA (H3L97_09405).
(2) Prephenate <=> Phenylpyruvate. Prephenate <=> Phenylpyruvate + H2O + CO2 (R01373, EC 4.2.1.51). Catalysed by chorismate mutase / prephenate dehydratase: pheA.
(3) Phenylpyruvate <=> L-Phenylalanine. L-Phenylalanine + 2-Oxoglutarate <=> Phenylpyruvate + L-Glutamate (R00694, EC 2.6.1.1, 2.6.1.57, 2.6.1.9). Catalysed by aspartate aminotransferase: H3L97_08735; histidinol-phosphate aminotransferase: H3L97_05545; aromatic-amino-acid transaminase: H3L97_06480.

Cysteine biosynthesis, serine => cysteine (module M00021, complete in this genome)
(1) L-Serine <=> O-Acetyl-L-serine. L-Serine + Acetyl-CoA <=> O-Acetyl-L-serine + CoA (R00586, EC 2.3.1.30). Catalysed by serine O-acetyltransferase: cysE (H3L97_08715).
(2) O-Acetyl-L-serine + Hydrogen sulfide <=> L-Cysteine. O-Acetyl-L-serine + Hydrogen sulfide <=> L-Cysteine + Acetate (R00897, EC 2.5.1.47). Catalysed by cysteine synthase: cysK (H3L97_07690).

Riboflavin biosynthesis, plants and bacteria, GTP => riboflavin/FMN/FAD (module M00125, partly present)
(1) GTP <=> 2,5-Diamino-6-(5-phospho-D-ribosylamino)pyrimidin-4(3H)-one. GTP + 4 H2O <=> Formate + 2,5-Diamino-6-(5-phospho-D-ribosylamino)pyrimidin-4(3H)-one + 2 Orthophosphate (R00425, EC 3.5.4.25). Catalysed by GTP cyclohydrolase II: ribA (H3L97_03600); 3,4-dihydroxy 2-butanone 4-phosphate synthase / GTP cyclohydrolase II: ribB (H3L97_08920).
(2) 2,5-Diamino-6-(5-phospho-D-ribosylamino)pyrimidin-4(3H)-one <=> 5-Amino-6-(5'-phosphoribosylamino)uracil. 2,5-Diamino-6-(5-phospho-D-ribosylamino)pyrimidin-4(3H)-one + H2O <=> 5-Amino-6-(5'-phosphoribosylamino)uracil + Ammonia (R03459, EC 3.5.4.26). Catalysed by diaminohydroxyphosphoribosylaminopyrimidine deaminase / 5-amino-6-(5-phosphoribosylamino)uracil reductase: ribD (H3L97_06040).
(3) 5-Amino-6-(5'-phosphoribosylamino)uracil <=> 5-Amino-6-(5'-phospho-D-ribitylamino)uracil. 5-Amino-6-(5'-phospho-D-ribitylamino)uracil + NADP+ <=> 5-Amino-6-(5'-phosphoribosylamino)uracil + NADPH + H+ (R03458, EC 1.1.1.193). Catalysed by diaminohydroxyphosphoribosylaminopyrimidine deaminase / 5-amino-6-(5-phosphoribosylamino)uracil reductase: ribD.
(4) 5-Amino-6-(5'-phospho-D-ribitylamino)uracil <=> 5-Amino-6-(1-D-ribitylamino)uracil. Reaction R07280. No gene is listed for this step.
(5) New starting compound: D-Ribulose 5-phosphate <=> L-3,4-Dihydroxybutan-2-one 4-phosphate. D-Ribulose 5-phosphate <=> L-3,4-Dihydroxybutan-2-one 4-phosphate + Formate (R07281, EC 4.1.99.12). Catalysed by 3,4-dihydroxy 2-butanone 4-phosphate synthase / GTP cyclohydrolase II: ribB.
(6) 5-Amino-6-(1-D-ribitylamino)uracil + L-3,4-Dihydroxybutan-2-one 4-phosphate <=> 6,7-Dimethyl-8-(D-ribityl)lumazine. 5-Amino-6-(1-D-ribitylamino)uracil + L-3,4-Dihydroxybutan-2-one 4-phosphate <=> 6,7-Dimethyl-8-(D-ribityl)lumazine + 2 H2O + Orthophosphate (R04457, EC 2.5.1.78). Catalysed by 6,7-dimethyl-8-ribityllumazine synthase: H3L97_11615.
(7) 6,7-Dimethyl-8-(D-ribityl)lumazine <=> Riboflavin. 2 6,7-Dimethyl-8-(D-ribityl)lumazine <=> Riboflavin + 5-Amino-6-(1-D-ribitylamino)uracil (R00066, EC 2.5.1.9). Catalysed by riboflavin synthase: H3L97_11350.
(8) Riboflavin <=> FMN. ATP + Riboflavin <=> ADP + FMN (R00549, EC 2.7.1.26). Catalysed by riboflavin kinase / FMN adenylyltransferase: ribF (H3L97_03365).
(9) FMN <=> FAD. ATP + FMN <=> Diphosphate + FAD (R00161, EC 2.7.7.2). Catalysed by riboflavin kinase / FMN adenylyltransferase: ribF.

C5 isoprenoid biosynthesis, non-mevalonate pathway (module M00096, partly present)
(1) D-Glyceraldehyde 3-phosphate + Pyruvate <=> 1-Deoxy-D-xylulose 5-phosphate. Pyruvate + D-Glyceraldehyde 3-phosphate <=> 1-Deoxy-D-xylulose 5-phosphate + CO2 (R05636, EC 2.2.1.7). Catalysed by 1-deoxy-D-xylulose-5-phosphate synthase: dxs (H3L97_05615).
(2) 1-Deoxy-D-xylulose 5-phosphate <=> 2-C-Methyl-D-erythritol 4-phosphate. 2-C-Methyl-D-erythritol 4-phosphate + NADP+ <=> 1-Deoxy-D-xylulose 5-phosphate + NADPH + H+ (R05688, EC 1.1.1.267). Catalysed by 1-deoxy-D-xylulose-5-phosphate reductoisomerase: H3L97_03460.
(3) 2-C-Methyl-D-erythritol 4-phosphate <=> 4-(Cytidine 5'-diphospho)-2-C-methyl-D-erythritol. 2-C-Methyl-D-erythritol 4-phosphate + CTP <=> 4-(Cytidine 5'-diphospho)-2-C-methyl-D-erythritol + Diphosphate (R05633, EC 2.7.7.60). Catalysed by 2-C-methyl-D-erythritol 4-phosphate cytidylyltransferase: H3L97_00415.
(4) 4-(Cytidine 5'-diphospho)-2-C-methyl-D-erythritol <=> 2-Phospho-4-(cytidine 5'-diphospho)-2-C-methyl-D-erythritol. 4-(Cytidine 5'-diphospho)-2-C-methyl-D-erythritol + ATP <=> 2-Phospho-4-(cytidine 5'-diphospho)-2-C-methyl-D-erythritol + ADP (R05634, EC 2.7.1.148). Catalysed by 4-diphosphocytidyl-2-C-methyl-D-erythritol kinase: ispE (H3L97_04775).
(5) 2-Phospho-4-(cytidine 5'-diphospho)-2-C-methyl-D-erythritol <=> 2-C-Methyl-D-erythritol 2,4-cyclodiphosphate. 2-Phospho-4-(cytidine 5'-diphospho)-2-C-methyl-D-erythritol <=> 2-C-Methyl-D-erythritol 2,4-cyclodiphosphate + CMP (R05637, EC 4.6.1.12). Catalysed by 2-C-methyl-D-erythritol 2,4-cyclodiphosphate synthase: H3L97_00425.
(6) 2-C-Methyl-D-erythritol 2,4-cyclodiphosphate <=> 1-Hydroxy-2-methyl-2-butenyl 4-diphosphate. 2-C-Methyl-D-erythritol 2,4-cyclodiphosphate + 2 Reduced ferredoxin <=> 1-Hydroxy-2-methyl-2-butenyl 4-diphosphate + H2O + 2 Oxidized ferredoxin (R08689, EC 1.17.7.1). Catalysed by (E)-4-hydroxy-3-methylbut-2-enyl-diphosphate synthase: ispG (H3L97_08990). Alternatively: 1-Hydroxy-2-methyl-2-butenyl 4-diphosphate + H2O + Oxidized flavodoxin <=> 2-C-Methyl-D-erythritol 2,4-cyclodiphosphate + Reduced flavodoxin (R10859, EC 1.17.7.3). Catalysed by (E)-4-hydroxy-3-methylbut-2-enyl-diphosphate synthase: ispG.
(7) 1-Hydroxy-2-methyl-2-butenyl 4-diphosphate <=> Isopentenyl diphosphate. 1-Hydroxy-2-methyl-2-butenyl 4-diphosphate + 2 Reduced ferredoxin + 2 H+ <=> Isopentenyl diphosphate + 2 Oxidized ferredoxin + H2O (R05884, EC 1.17.7.4). Catalysed by 4-hydroxy-3-methylbut-2-en-1-yl diphosphate reductase: ispH (H3L97_03050).
(8) Isopentenyl diphosphate <=> Dimethylallyl diphosphate. Reaction R01123. No gene is listed for this step.

Lysine biosynthesis, DAP aminotransferase pathway, aspartate => lysine (module M00527, partly present)
(1) L-Aspartate <=> 4-Phospho-L-aspartate. Reaction R00480 (H3L97_08025), as in step 1 of module M00018.
(2) 4-Phospho-L-aspartate <=> L-Aspartate 4-semialdehyde. Reaction R02291 (asd), as in step 2 of module M00018.
(3) L-Aspartate 4-semialdehyde <=> (2S,4S)-4-Hydroxy-2,3,4,5-tetrahydrodipicolinate. L-Aspartate 4-semialdehyde + Pyruvate <=> (2S,4S)-4-Hydroxy-2,3,4,5-tetrahydrodipicolinate + H2O (R10147, EC 4.3.3.7). Catalysed by 4-hydroxy-tetrahydrodipicolinate synthase: H3L97_09665.
(4) (2S,4S)-4-Hydroxy-2,3,4,5-tetrahydrodipicolinate <=> 2,3,4,5-Tetrahydrodipicolinate. 2,3,4,5-Tetrahydrodipicolinate + NAD+ + H2O <=> (2S,4S)-4-Hydroxy-2,3,4,5-tetrahydrodipicolinate + NADH + H+ (R04198, EC 1.17.1.8). Catalysed by 4-hydroxy-tetrahydrodipicolinate reductase: dapB (H3L97_00875). Alternatively: 2,3,4,5-Tetrahydrodipicolinate + NADP+ + H2O <=> (2S,4S)-4-Hydroxy-2,3,4,5-tetrahydrodipicolinate + NADPH + H+ (R04199, EC 1.17.1.8). Catalysed by 4-hydroxy-tetrahydrodipicolinate reductase: dapB.
(5) 2,3,4,5-Tetrahydrodipicolinate <=> LL-2,6-Diaminoheptanedioate. Reaction R07613. No gene is listed for this step.
(6) LL-2,6-Diaminoheptanedioate <=> meso-2,6-Diaminoheptanedioate (R02735, EC 5.1.1.7). Catalysed by diaminopimelate epimerase: dapF (H3L97_06315).
(7) meso-2,6-Diaminoheptanedioate <=> L-Lysine. meso-2,6-Diaminoheptanedioate <=> L-Lysine + CO2 (R00451, EC 4.1.1.20). Catalysed by diaminopimelate decarboxylase: lysA (H3L97_04440).

Ubiquinone biosynthesis, prokaryotes, chorismate (+ polyprenyl-PP) => ubiquinol (module M00117, partly present)
(1) Chorismate <=> 4-Hydroxybenzoate. 4-Hydroxybenzoate + Pyruvate <=> Chorismate (R01302, EC 4.1.3.40). Catalysed by chorismate lyase: H3L97_07375.
(2) 4-Hydroxybenzoate + all-trans-Polyprenyl diphosphate <=> 4-Hydroxy-3-polyprenylbenzoate. all-trans-Polyprenyl diphosphate + 4-Hydroxybenzoate <=> 4-Hydroxy-3-polyprenylbenzoate + Diphosphate (R05000, EC 2.5.1.39). Catalysed by 4-hydroxybenzoate polyprenyltransferase: ubiA (H3L97_08690).
(3) 4-Hydroxy-3-polyprenylbenzoate <=> 2-Polyprenylphenol. 2-Polyprenylphenol + CO2 <=> 4-Hydroxy-3-polyprenylbenzoate (R04985, EC 4.1.1.98). Catalysed by 4-hydroxy-3-polyprenylbenzoate decarboxylase: ubiD (H3L97_09550); flavin prenyltransferase: H3L97_06925.
(4) 2-Polyprenylphenol <=> 2-Polyprenyl-6-hydroxyphenol. Reaction R08768. No gene is listed for this step.
(5) 2-Polyprenyl-6-hydroxyphenol <=> 2-Polyprenyl-6-methoxyphenol. 2-Polyprenyl-6-hydroxyphenol + S-Adenosyl-L-methionine <=> 2-Polyprenyl-6-methoxyphenol + S-Adenosyl-L-homocysteine (R08769, EC 2.1.1.222). Catalysed by 2-polyprenyl-6-hydroxyphenyl methylase / 3-demethylubiquinone-9 3-methyltransferase: ubiG (H3L97_03355).
(6) 2-Polyprenyl-6-methoxyphenol <=> 2-Methoxy-6-all-trans-polyprenyl-1,4-benzoquinol. Reaction R12658. No gene is listed for this step.
(7) 2-Methoxy-6-all-trans-polyprenyl-1,4-benzoquinol <=> 5-Methoxy-2-methyl-3-(all-trans-polyprenyl)benzene-1,4-diol. S-Adenosyl-L-methionine + 2-Methoxy-6-all-trans-polyprenyl-1,4-benzoquinol <=> S-Adenosyl-L-homocysteine + 5-Methoxy-2-methyl-3-(all-trans-polyprenyl)benzene-1,4-diol (R09737, EC 2.1.1.201). Catalysed by demethylmenaquinone methyltransferase / 2-methoxy-6-polyprenyl-1,4-benzoquinol methylase: ubiE (H3L97_03545).
(8) 5-Methoxy-2-methyl-3-(all-trans-polyprenyl)benzene-1,4-diol <=> 3-Demethylubiquinol. Reaction R12067. No gene is listed for this step.
(9) 3-Demethylubiquinol <=> Ubiquinol. S-Adenosyl-L-methionine + 3-Demethylubiquinol <=> S-Adenosyl-L-homocysteine + Ubiquinol (R12657, EC 2.1.1.64). Catalysed by 2-polyprenyl-6-hydroxyphenyl methylase / 3-demethylubiquinone-9 3-methyltransferase: ubiG.

Ornithine-ammonia cycle (module M00978, partly present)
(1) Ammonia <=> L-Glutamine. ATP + L-Glutamate + Ammonia <=> ADP + Orthophosphate + L-Glutamine (R00253, EC 6.3.1.2). Catalysed by glutamine synthetase: glnA (H3L97_10470).
(2) L-Glutamine <=> Carbamoyl phosphate. 2 ATP + L-Glutamine + HCO3- + H2O <=> 2 ADP + Orthophosphate + L-Glutamate + Carbamoyl phosphate (R00575, EC 6.3.5.5). Catalysed by carbamoyl-phosphate synthase large subunit: carB (H3L97_09710); carbamoyl-phosphate synthase small subunit: carA (H3L97_09730).
(3) Carbamoyl phosphate <=> L-Citrulline. Carbamoyl phosphate + L-Ornithine <=> Orthophosphate + L-Citrulline (R01398, EC 2.1.3.3). Catalysed by ornithine carbamoyltransferase: argF (H3L97_03095).
(4) L-Citrulline <=> N-(L-Arginino)succinate. ATP + L-Citrulline + L-Aspartate <=> AMP + Diphosphate + N-(L-Arginino)succinate (R01954, EC 6.3.4.5). Catalysed by argininosuccinate synthase: argG (H3L97_10310).
(5) N-(L-Arginino)succinate <=> L-Arginine. N-(L-Arginino)succinate <=> Fumarate + L-Arginine (R01086, EC 4.3.2.1). Catalysed by argininosuccinate lyase: argH (H3L97_08010).
(6) L-Arginine <=> CO2 + Ammonia. Reaction R13308. No gene is listed for this step.

Pantothenate biosynthesis, valine/L-aspartate => pantothenate (module M00119, partly present)
(1) L-Valine <=> 3-Methyl-2-oxobutanoic acid. Reaction R01214 (H3L97_07655), as in step 5 of module M00019.
(2) 3-Methyl-2-oxobutanoic acid <=> 2-Dehydropantoate. 5,10-Methylenetetrahydrofolate + 3-Methyl-2-oxobutanoic acid + H2O <=> Tetrahydrofolate + 2-Dehydropantoate (R01226, EC 2.1.2.11). Catalysed by 3-methyl-2-oxobutanoate hydroxymethyltransferase: panB (H3L97_06555).
(3) 2-Dehydropantoate <=> (R)-Pantoate. Reaction R02472. No gene is listed for this step.
(4) New starting compound: L-Aspartate <=> beta-Alanine. L-Aspartate <=> beta-Alanine + CO2 (R00489, EC 4.1.1.11). Catalysed by aspartate 1-decarboxylase: H3L97_09640.
(5) (R)-Pantoate + beta-Alanine <=> Pantothenate. ATP + (R)-Pantoate + beta-Alanine <=> AMP + Diphosphate + Pantothenate (R02473, EC 6.3.2.1). Catalysed by pantoate--beta-alanine ligase: H3L97_04845.

Trehalose biosynthesis, D-glucose-1P => trehalose (module M00565, partly present)
(1) D-Glucose 1-phosphate <=> ADP-glucose. ATP + D-Glucose 1-phosphate <=> Diphosphate + ADP-glucose (R00948, EC 2.7.7.27). Catalysed by glucose-1-phosphate adenylyltransferase: glgC (H3L97_00465).
(2) ADP-glucose <=> Amylose. ADP-glucose + Amylose <=> ADP + Amylose (R02421, EC 2.4.1.21). Catalysed by starch synthase: glgA (H3L97_00475).
(3) Amylose <=> Starch (R02110, EC 2.4.1.18). Catalysed by 1,4-alpha-glucan branching enzyme: glgB (H3L97_00450).
(4) Starch <=> Maltodextrin. Reaction R11261. No gene is listed for this step.
(5) Maltodextrin <=> 1-alpha-D-[(1->4)-alpha-D-Glucosyl](n-1)-alpha-D-glucopyranoside. Reaction R01824. No gene is listed for this step.
(6) 1-alpha-D-[(1->4)-alpha-D-Glucosyl](n-1)-alpha-D-glucopyranoside <=> alpha,alpha-Trehalose. Reaction R11256. No gene is listed for this step.

C10-C20 isoprenoid biosynthesis, bacteria (module M00364, partly present)
(1) Dimethylallyl diphosphate + Isopentenyl diphosphate <=> Geranyl diphosphate. Dimethylallyl diphosphate + Isopentenyl diphosphate <=> Diphosphate + Geranyl diphosphate (R01658, EC 2.5.1.1). Catalysed by farnesyl diphosphate synthase: H3L97_06180.
(2) Geranyl diphosphate + Isopentenyl diphosphate <=> trans,trans-Farnesyl diphosphate. Geranyl diphosphate + Isopentenyl diphosphate <=> Diphosphate + trans,trans-Farnesyl diphosphate (R02003, EC 2.5.1.10). Catalysed by farnesyl diphosphate synthase: H3L97_06180.
(3) trans,trans-Farnesyl diphosphate + Isopentenyl diphosphate <=> Geranylgeranyl diphosphate. Reaction R02061. No gene is listed for this step.

Further reactions
* Geranylgeranyl diphosphate <=> Prephytoene diphosphate. 2 Geranylgeranyl diphosphate <=> Diphosphate + Prephytoene diphosphate (R02065, EC 2.5.1.32). Catalysed by 15-cis-phytoene synthase: hpnD (H3L97_09335).
* Prephytoene diphosphate <=> 15-cis-Phytoene. Prephytoene diphosphate <=> Diphosphate + 15-cis-Phytoene (R04218, EC 2.5.1.32). Catalysed by 15-cis-phytoene synthase: hpnD.
* trans-Anhydromevalonate 5-phosphate <=> Isopentenyl phosphate. trans-Anhydromevalonate 5-phosphate <=> Isopentenyl phosphate + CO2 (R12895, EC 4.1.1.126). Catalysed by flavin prenyltransferase: H3L97_06925.
* 2-Phosphoglycolate <=> Glycolate. 2-Phosphoglycolate + H2O <=> Glycolate + Orthophosphate (R01334, EC 3.1.3.18). Catalysed by phosphoglycolate phosphatase: H3L97_07025.
* Glycine <=> L-Serine. 5,10-Methylenetetrahydrofolate + Glycine + H2O <=> Tetrahydrofolate + L-Serine (R00945, EC 2.1.2.1). Catalysed by glycine hydroxymethyltransferase: H3L97_01795.
* Hydroxypyruvate <=> D-Glycerate. D-Glycerate + NAD+ <=> Hydroxypyruvate + NADH + H+ (R01388, EC 1.1.1.29). Catalysed by glycerate dehydrogenase: H3L97_04015.
* Glycine <=> Ammonia. Glycine + Tetrahydrofolate + NAD+ <=> 5,10-Methylenetetrahydrofolate + Ammonia + CO2 + NADH + H+ (R01221, EC 1.4.1.27). Catalysed by glycine cleavage system P protein (glycine dehydrogenase): gcvP (H3L97_01515); dihydrolipoyl dehydrogenase: lpdA (H3L97_01485), lpdA (H3L97_08110), H3L97_11210; glycine cleavage system T protein (aminomethyltransferase): gcvT (H3L97_01490); glycine cleavage system H protein: gcvH (H3L97_01495).
